676.375 (emmamglass/ProbioticsAndWomensHealth): Sulfur metabolism
Organism: Vibrio fluvialis
7 reactions and 16 genes.
The model file names no subsystems; reactions are grouped by the subsystem or pathway that their identifiers have in BiGG, VMH, KEGG or MetaCyc, so a group may be only a fragment of its pathway.
Gene identifiers with a prefix, such as mara:D0851_11880, appear to be sequence matches in KEGG and can belong to other species.

1. thiosulfate:cyanide sulfurtranserase (rxn01416_c), EC 2.8.1.1
   HCN + H2S2O3 <-> Thiocyanate + Sulfite + H+  (cytosol)
   Genes: mara:D0851_11880 or vfl:AL536_03075 or vfl:AL536_20920 or ipo:Ilyop_2771 or frc:KX01_414

2. alkanesulfonate, reduced-FMN:oxygen oxidoreductase (rxn07204_c), EC 1.14.14.5
   Alkanesulfonate + O2 + FMNH2 <-> H2O + FMN + Sulfite + RCHO  (cytosol)
   Genes: rle:pRL90242 or pam:PANA_1376 or rub:GBA63_07890 or ter:Tery_3252

3. Phosphoadenylyl-Sulfate Reductase (Thioredoxin) (rxn33736_c), EC 1.8.4.8
   3-phosphoadenylylsulfate + trdrd <-> Adenosine 3-5-bisphosphate + H+ + Sulfite + trdox  (cytosol)
   Genes: vfl:AL536_18920

4. dimethyl sulfide:menaquinone oxidoreductase (rxn16343_c), EC 1.8.5.3
   Methyl sulfide + H2O + mql7 <-> DMSO + Menaquinol  (cytosol)
   Genes: sfe:SFxv_0923 or flh:EJ997_08340

5. 3'-Phospho-5'-Adenylyl Sulfate 3'-Phosphohydrolase (rxn33222_c), EC 3.1.3.7
   H2O + 3-phosphoadenylylsulfate -> Phosphate + APS  (cytosol)
   Genes: pbk:Back11_21720 or vfl:AL536_21325

6. L-Homocysteine Hydrogen-Sulfide-Lyase (Deaminating; 2-Oxobutanoate-Forming) (rxn00949_c), EC 4.4.1.2
   H2O + Homocysteine -> NH3 + H+ + 2-Oxobutyrate + H2S  (cytosol)

7. hydrogen-sulfide:flavocytochrome c oxidoreductase (rxn16341_c), EC 1.8.2.3
   2 Cytochrome c3+ + H2S <-> H+ + S + 2 Cytochrome c2+  (cytosol)
   Genes: tvi:Thivi_1816 or thk:CCZ27_13020